Glycine, serine and threonine metabolism - Pseudomonas sp. Stari2
KEGG pathway psdt00260
Organism: Pseudomonas sp. Stari2 (Prokaryotes > Bacteria > other Gammaproteobacteria > Pseudomonas)
Genes are placed on KEGG's reference pathway by orthology. The organism may not use every step.
Class: Metabolism > Amino acid metabolism

Serine is derived from 3-phospho-D-glycerate, an intermediate of glycolysis, and glycine is derived from serine. Threonine is an essential amino acid, which animals cannot synthesize. In bacteria and plants, threonine is derived from aspartate.

[Betaine degradation, bacteria, betaine => pyruvate (module M00975, complete in this genome)]
(1) Betaine => N,N-Dimethylglycine. Betaine + NADH + H+ + Oxygen <=> N,N-Dimethylglycine + NAD+ + Formaldehyde + H2O (R13016, EC 1.14.13.251). Catalysed by glycine betaine monooxygenase A: gbcA (NH234_27505); glycine betaine monooxygenase B: gbcB (NH234_27500).
(2) N,N-Dimethylglycine => Sarcosine. N,N-Dimethylglycine + 2 Oxidized ferredoxin + H2O <=> Sarcosine + Formaldehyde + 2 Reduced ferredoxin + 2 H+ (R13028, EC 1.5.7.3). Catalysed by N,N-dimethylglycine/sarcosine dehydrogenase: dgcA (NH234_27540); N,N-dimethylglycine/sarcosine dehydrogenase ferredoxin subunit: dgcB (NH234_27535); N,N-dimethylglycine/sarcosine catabolism electron transfer flavoprotein subunit alpha: NH234_27530; N,N-dimethylglycine/sarcosine catabolism electron transfer flavoprotein subunit beta: NH234_27525.
(3) Sarcosine => Glycine. Sarcosine + H2O + Oxygen <=> Glycine + Formaldehyde + Hydrogen peroxide (R00610, EC 1.5.3.1). Catalysed by sarcosine oxidase, subunit alpha: NH234_27450; sarcosine oxidase, subunit beta: NH234_27460; sarcosine oxidase, subunit delta: NH234_27455; sarcosine oxidase, subunit gamma: NH234_27445. Alternatively: Sarcosine + Tetrahydrofolate + Oxygen <=> Glycine + 5,10-Methylenetetrahydrofolate + Hydrogen peroxide (R12967, EC 1.5.3.24). Catalysed by sarcosine oxidase, subunit alpha: NH234_27450; sarcosine oxidase, subunit beta: NH234_27460; sarcosine oxidase, subunit delta: NH234_27455; sarcosine oxidase, subunit gamma: NH234_27445. Alternatively: Sarcosine + 2 Oxidized ferredoxin + H2O <=> Glycine + Formaldehyde + 2 Reduced ferredoxin + 2 H+ (R13029, EC 1.5.7.3). Catalysed by N,N-dimethylglycine/sarcosine dehydrogenase: dgcA; N,N-dimethylglycine/sarcosine dehydrogenase ferredoxin subunit: dgcB; N,N-dimethylglycine/sarcosine catabolism electron transfer flavoprotein subunit alpha: NH234_27530; N,N-dimethylglycine/sarcosine catabolism electron transfer flavoprotein subunit beta: NH234_27525.
(4) Glycine <=> L-Serine. 5,10-Methylenetetrahydrofolate + Glycine + H2O <=> Tetrahydrofolate + L-Serine (R00945, EC 2.1.2.1). Catalysed by glycine hydroxymethyltransferase: NH234_08785, NH234_25750, NH234_27465.
(5) L-Serine => Pyruvate. L-Serine <=> Pyruvate + Ammonia (R00220, EC 4.3.1.17, 4.3.1.19). Catalysed by L-serine dehydratase: NH234_05645, NH234_23200, NH234_27610; threonine dehydratase: NH234_12850, ilvA (NH234_28310); L-serine/L-threonine ammonia-lyase: NH234_18780.

[Threonine biosynthesis, aspartate => homoserine => threonine (module M00018, complete in this genome)]
(1) L-Aspartate => 4-Phospho-L-aspartate. ATP + L-Aspartate <=> ADP + 4-Phospho-L-aspartate (R00480, EC 2.7.2.4). Catalysed by aspartate kinase: NH234_22610.
(2) 4-Phospho-L-aspartate => L-Aspartate 4-semialdehyde. L-Aspartate 4-semialdehyde + Orthophosphate + NADP+ <=> 4-Phospho-L-aspartate + NADPH + H+ (R02291, EC 1.2.1.11). Catalysed by aspartate-semialdehyde dehydrogenase: asd (NH234_10815).
(3) L-Aspartate 4-semialdehyde <=> L-Homoserine. L-Homoserine + NAD+ <=> L-Aspartate 4-semialdehyde + NADH + H+ (R01773, EC 1.1.1.3). Catalysed by homoserine dehydrogenase: NH234_06150. Alternatively: L-Homoserine + NADP+ <=> L-Aspartate 4-semialdehyde + NADPH + H+ (R01775, EC 1.1.1.3). Catalysed by homoserine dehydrogenase: NH234_06150.
(4) L-Homoserine => O-Phospho-L-homoserine. ATP + L-Homoserine <=> ADP + O-Phospho-L-homoserine (R01771, EC 2.7.1.39). Catalysed by phosphoserine / homoserine phosphotransferase: thrH (NH234_10135); homoserine kinase type II: NH234_01250.
(5) O-Phospho-L-homoserine => L-Threonine. O-Phospho-L-homoserine + H2O <=> L-Threonine + Orthophosphate (R01466, EC 4.2.3.1). Catalysed by threonine synthase: thrC (NH234_06155).

[Serine biosynthesis, glycerate-3P => serine (module M00020, complete in this genome)]
(1) 3-Phospho-D-glycerate <=> 3-Phosphonooxypyruvate. 3-Phospho-D-glycerate + NAD+ <=> 3-Phosphonooxypyruvate + NADH + H+ (R01513, EC 1.1.1.95). Catalysed by D-3-phosphoglycerate dehydrogenase / 2-oxoglutarate reductase: NH234_15280, serA (NH234_28340).
(2) 3-Phosphonooxypyruvate <=> O-Phospho-L-serine. O-Phospho-L-serine + 2-Oxoglutarate <=> 3-Phosphonooxypyruvate + L-Glutamate (R04173, EC 2.6.1.52). Catalysed by phosphoserine aminotransferase: serC (NH234_21630).
(3) O-Phospho-L-serine => L-Serine. O-Phospho-L-serine + H2O <=> L-Serine + Orthophosphate (R00582, EC 3.1.3.3). Catalysed by phosphoserine phosphatase: serB (NH234_03440); phosphoserine / homoserine phosphotransferase: thrH.

[Betaine biosynthesis, choline => betaine (module M00555, complete in this genome)]
(1) Choline => Betaine aldehyde. Choline + Acceptor <=> Betaine aldehyde + Reduced acceptor (R01025, EC 1.1.99.1). Catalysed by choline dehydrogenase: NH234_20090, betA (NH234_27645).
(2) Betaine aldehyde => Betaine. Betaine aldehyde + NAD+ + H2O <=> Betaine + NADH + 2 H+ (R02565, EC 1.2.1.8). Catalysed by betaine-aldehyde dehydrogenase: NH234_23570, betB (NH234_27640). Alternatively: Betaine aldehyde + NADP+ + H2O <=> Betaine + NADPH + 2 H+ (R02566, EC 1.2.1.8). Catalysed by betaine-aldehyde dehydrogenase: NH234_23570, betB.

[Glycine cleavage system (module M00621, complete in this genome)]
(1) Glycine + Lipoylprotein <=> [Protein]-S8-aminomethyldihydrolipoyllysine + CO2 (R03425, EC 1.4.4.2). Catalysed by glycine cleavage system P protein (glycine dehydrogenase): gcvP (NH234_23195), gcvP (NH234_28540).
(2) [Protein]-S8-aminomethyldihydrolipoyllysine + Tetrahydrofolate <=> Dihydrolipoylprotein + 5,10-Methylenetetrahydrofolate + Ammonia (R04125, EC 2.1.2.10). Catalysed by glycine cleavage system T protein (aminomethyltransferase): gcvT (NH234_23205), gcvT (NH234_28555).
(3) Dihydrolipoylprotein => Lipoylprotein. Dihydrolipoylprotein + NAD+ <=> Lipoylprotein + NADH + H+ (R03815, EC 1.8.1.4). Catalysed by dihydrolipoyl dehydrogenase: lpdA (NH234_00780), lpdA (NH234_09400), lpdA (NH234_18595).
(4) From the substrate of step 2: Glycine + Tetrahydrofolate => Ammonia + 5,10-Methylenetetrahydrofolate. Glycine + Tetrahydrofolate + NAD+ <=> 5,10-Methylenetetrahydrofolate + Ammonia + CO2 + NADH + H+ (R01221, EC 1.4.1.27). Catalysed by glycine cleavage system P protein (glycine dehydrogenase): gcvP; dihydrolipoyl dehydrogenase: lpdA; glycine cleavage system T protein (aminomethyltransferase): gcvT; glycine cleavage system H protein: gcvH (NH234_23190), gcvH (NH234_28550).

[Cysteine biosynthesis, homocysteine + serine => cysteine (module M00338, complete in this genome)]
(1) L-Serine + L-Homocysteine => L-Cystathionine. L-Serine + L-Homocysteine <=> L-Cystathionine + H2O (R01290, EC 4.2.1.22). Catalysed by cystathionine beta-synthase: NH234_17565.
(2) L-Cystathionine <=> L-Cysteine. L-Cystathionine + H2O <=> L-Cysteine + Ammonia + 2-Oxobutanoate (R01001, EC 4.4.1.1). Catalysed by cystathionine gamma-lyase: NH234_17570.

[Further reactions]
L-Aspartate 4-semialdehyde => L-2,4-Diaminobutanoate. L-Glutamate + L-Aspartate 4-semialdehyde <=> 2-Oxoglutarate + L-2,4-Diaminobutanoate (R06977, EC 2.6.1.76). Catalysed by diaminobutyrate-2-oxoglutarate transaminase: NH234_20880.
L-Threonine <=> Glycine. L-Threonine <=> Glycine + Acetaldehyde (R00751, EC 4.1.2.48). Catalysed by threonine aldolase: ltaE (NH234_22620), NH234_27475.
Aminoacetone => Methylglyoxal. Aminoacetone + H2O + Oxygen <=> Methylglyoxal + Ammonia + Hydrogen peroxide (R02529, EC 1.4.3.4). Catalysed by monoamine oxidase: NH234_27835.
Glycine <=> L-Allothreonine. L-Allothreonine <=> Glycine + Acetaldehyde (R06171, EC 4.1.2.48). Catalysed by threonine aldolase: ltaE, NH234_27475.
L-Allothreonine => L-2-Amino-3-oxobutanoic acid. L-Allothreonine + NADP+ <=> L-2-Amino-3-oxobutanoic acid + NADPH + H+ (R10851, EC 1.1.1.381). Catalysed by 3-hydroxy acid dehydrogenase / malonic semialdehyde reductase: NH234_03705.
L-Threonine => 2-Oxobutanoate. L-Threonine <=> 2-Oxobutanoate + Ammonia (R00996, EC 4.3.1.19). Catalysed by threonine dehydratase: NH234_12850, ilvA; L-serine/L-threonine ammonia-lyase: NH234_18780.
L-Serine => L-Cysteine. L-Serine + Hydrogen sulfide <=> L-Cysteine + H2O (R00891, EC 4.2.1.22). Catalysed by cystathionine beta-synthase: NH234_17565.
L-Serine => Phosphatidylserine. CDP-diacylglycerol + L-Serine <=> CMP + Phosphatidylserine (R01800, EC 2.7.8.8). Catalysed by CDP-diacylglycerol---serine O-phosphatidyltransferase: pssA (NH234_14625); CDP-diacylglycerol---serine O-phosphatidyltransferase: pssA (NH234_25270).
L-Serine => L-Tryptophan. L-Serine + Indoleglycerol phosphate <=> L-Tryptophan + D-Glyceraldehyde 3-phosphate + H2O (R02722, EC 4.2.1.20). Catalysed by tryptophan synthase alpha chain: trpA (NH234_01475); tryptophan synthase beta chain: trpB (NH234_01470).
D-Glycerate <=> Hydroxypyruvate. D-Glycerate + NAD+ <=> Hydroxypyruvate + NADH + H+ (R01388, EC 1.1.1.29, 1.1.1.81). Catalysed by glycerate dehydrogenase: NH234_24830; glyoxylate/hydroxypyruvate/2-ketogluconate reductase: NH234_05720; glyoxylate/hydroxypyruvate reductase: NH234_15025, NH234_20670.
D-Glycerate <=> Hydroxypyruvate. D-Glycerate + NADP+ <=> Hydroxypyruvate + NADPH + H+ (R01392, EC 1.1.1.79, 1.1.1.81). Catalysed by glyoxylate/hydroxypyruvate/2-ketogluconate reductase: NH234_05720; glyoxylate/hydroxypyruvate reductase: NH234_15025, NH234_20670.
D-Glycerate => 2-Phospho-D-glycerate. D-Glycerate + ATP <=> 2-Phospho-D-glycerate + ADP (R08572, EC 2.7.1.165). Catalysed by glycerate 2-kinase: NH234_14495; glycerate 2-kinase: NH234_09290.
2-Phospho-D-glycerate <=> 3-Phospho-D-glycerate (R01518, EC 5.4.2.12). Catalysed by 2,3-bisphosphoglycerate-independent phosphoglycerate mutase: gpmI (NH234_02590).

[Compounds on the reference map, across all species]
CO2; Ammonia; Pyruvate; Glycine; Glyoxylate; L-Aspartate; L-Serine; L-Tryptophan; L-Cysteine; Tetrahydrofolate; 2-Oxobutanoate; Choline; 5,10-Methylenetetrahydrofolate; Hydroxypyruvate; L-Threonine; 3-Phospho-D-glycerate; Sarcosine; D-Glycerate; L-Homoserine; Creatine; 5-Aminolevulinate; L-Aspartate 4-semialdehyde; Methylglyoxal; Betaine aldehyde; Guanidinoacetate; 2-Phospho-D-glycerate; Betaine; D-Serine; 1,3-Diaminopropane; O-Phospho-L-serine; N,N-Dimethylglycine; O-Phospho-L-homoserine; [Protein]-S8-aminomethyldihydrolipoyllysine; Aminoacetone; Lipoylprotein; L-Cystathionine; Phosphatidylserine; Dihydrolipoylprotein; 4-Phospho-L-aspartate; (R)-1-Aminopropan-2-ol; 3-Phosphonooxypyruvate; L-2,4-Diaminobutanoate; L-2-Amino-3-oxobutanoic acid; L-Allothreonine; Ectoine; N(gamma)-Acetyldiaminobutyrate; 5-Hydroxyectoine; N(alpha)-Acetyl-L-2,4-diaminobutyrate

[Modules complete in this genome]
Serine biosynthesis, glycerate-3P => serine (M00020)
Cysteine biosynthesis, homocysteine + serine => cysteine (M00338)
Threonine biosynthesis, aspartate => homoserine => threonine (M00018)
Betaine biosynthesis, choline => betaine (M00555)
Glycine cleavage system (M00621)
Betaine degradation, bacteria, betaine => pyruvate (M00975)

[Related pathways]
Glycolysis / Gluconeogenesis; Citrate cycle (TCA cycle); Purine metabolism; Alanine, aspartate and glutamate metabolism; Cysteine and methionine metabolism; Valine, leucine and isoleucine biosynthesis; Lysine biosynthesis; Arginine and proline metabolism; Cyanoamino acid metabolism; D-Amino acid metabolism; Glycerophospholipid metabolism; Pyruvate metabolism; Glyoxylate and dicarboxylate metabolism; Propanoate metabolism; Methane metabolism; Porphyrin metabolism; Sulfur metabolism
